A KEGG organism pathway
Organism: Brevundimonas sp. GW460-12-10-14-LB2 (Prokaryotes > Bacteria > Alphaproteobacteria > Brevundimonas)
Genes are placed on KEGG's reference pathway by orthology. The organism may not use every step.

## Genes
- A4249_04360: UDP-phosphate glucose phosphotransferase [K20997]
- A4249_08260: serine acetyltransferase [K00640; EC 2.3.1.30]
- A4249_07240: sugar transferase [K16566]
- A4249_10180: hypothetical protein [K16568]

The pathway described above: Exopolysaccharide biosynthesis - Brevundimonas sp. GW460-12-10-14-LB2
KEGG pathway brg00543
Class: Metabolism > Glycan biosynthesis and metabolism

Extracellular polysaccharides or exopolysaccharides (EPS) are diverse macromolecules synthesized by microorganisms and secreted into the surrounding environment. Major parts of biofilms for bacterial communities are formed by exopolysaccharides, such as colonic acid, alginate, Psl polysaccharide, poly-N-acetyl-glucosamine and vibrio polysaccharide. Other examples of EPSs include amylovoran and stewartan in plant-pathogenic bacteria, as well as industrially used xanthan.
